superpathway of glucose and xylose degradation in Phocaeicola vulgatus ATCC 8482
Subsystem of Generated by homology with MetaCyc database (JunGeng/Microbiota-D3), a genome-scale metabolic model of Phocaeicola vulgatus ATCC 8482. It holds 7 reactions and 9 genes.

reaction | equation | compartment | EC | gene rule | PMID
2,3-bisphosphoglycerate-independent phosphoglycerate mutase;2,3-bisphosphoglycerate-dependent phosphoglycerate mutase;cofactor-independent phosphoglycerate mutase | 2-phospho-D-glycerate <-> 3-phospho-D-glycerate | system | 5.4.2.12 | BVU_RS10380 or gpmI | -
phosphoglycerate kinase;3-phosphoglycerate kinase | ATP + 3-phospho-D-glycerate <-> ADP + 3-phospho-D-glyceroyl-phosphate | system | 2.7.2.3 | BVU_RS11105 | -
glyceraldehyde-3-phosphate dehydrogenase;NAD-dependent glyceraldehyde-3-phosphate dehydrogenase;NAD+-dependent glyceraldehyde-3-phosphate dehydrogenase;glyceraldehyde 3-phosphate dehydrogenase | D-glyceraldehyde 3-phosphate + NAD+ + phosphate <-> 3-phospho-D-glyceroyl-phosphate + NADH + H+ | system | 1.2.1.12 | gap | -
transketolase;D-fructose 6-phosphate:D-glyceraldehyde-3-phosphate glycolaldehydetransferase | D-erythrose 4-phosphate + D-xylulose 5-phosphate <-> beta-D-fructofuranose 6-phosphate + D-glyceraldehyde 3-phosphate | system | 2.2.1.1 | BVU_RS01835 or BVU_RS11660 | -
enolase;phosphoglycerate enolase;phosphopyruvate hydratase | 2-phospho-D-glycerate <-> phosphoenolpyruvate + H2O | system | 4.2.1.11 | eno | -
pyruvate kinase | ADP + phosphoenolpyruvate + H+ -> ATP + pyruvate | system | 2.7.1.40 | pyk | -
D-lactate dehydrogenase | NADH + H+ + pyruvate -> (R)-lactate + NAD+ | system | 1.1.1.28 | BVU_RS12585 | -